Fatty acid metabolism - Aquirhabdus parva
KEGG pathway mbah01212
Organism: Aquirhabdus parva (Prokaryotes > Bacteria > other Gammaproteobacteria > Aquirhabdus)
The steps and any description are KEGG's general ones. This genome's genes are matched to them by orthology.
Class: Pathway map

Fatty acid biosynthesis, elongation (module M00083, complete in this genome)
1) Acetyl-[acyl-carrier protein] + Malonyl-[acyl-carrier protein] => Acetoacetyl-[acp]. Acetyl-[acyl-carrier protein] + Malonyl-[acyl-carrier protein] <=> Acetoacetyl-[acp] + CO2 + Acyl-carrier protein (R04355, EC 2.3.1.41). Catalysed by 3-oxoacyl-[acyl-carrier-protein] synthase I: HYN46_08255.
2) Acetoacetyl-[acp] => (3R)-3-Hydroxybutanoyl-[acyl-carrier protein]. (3R)-3-Hydroxybutanoyl-[acyl-carrier protein] + NADP+ <=> Acetoacetyl-[acp] + NADPH + H+ (R04533, EC 1.1.1.100). Catalysed by 3-oxoacyl-[acyl-carrier protein] reductase: HYN46_03930, HYN46_05960, HYN46_08380, HYN46_15815.
3) (3R)-3-Hydroxybutanoyl-[acyl-carrier protein] => But-2-enoyl-[acyl-carrier protein]. (3R)-3-Hydroxybutanoyl-[acyl-carrier protein] <=> But-2-enoyl-[acyl-carrier protein] + H2O (R04428, EC 4.2.1.59). Catalysed by 3-hydroxyacyl-[acyl-carrier protein] dehydratase / trans-2-decenoyl-[acyl-carrier protein] isomerase: HYN46_08250; 3-hydroxyacyl-[acyl-carrier-protein] dehydratase: fabZ (HYN46_08850).
4) But-2-enoyl-[acyl-carrier protein] => Butyryl-[acp]. Butyryl-[acp] + NAD+ <=> But-2-enoyl-[acyl-carrier protein] + NADH + H+ (R04429, EC 1.3.1.9). Catalysed by enoyl-[acyl-carrier protein] reductase I: HYN46_07670. Alternatively: Butyryl-[acp] + NADP+ <=> But-2-enoyl-[acyl-carrier protein] + NADPH + H+ (R04430, EC 1.3.1.10). Catalysed by enoyl-[acyl-carrier protein] reductase I: HYN46_07670.
5) Butyryl-[acp] + Malonyl-[acyl-carrier protein] => 3-Oxohexanoyl-[acp]. Butyryl-[acp] + Malonyl-[acyl-carrier protein] <=> 3-Oxohexanoyl-[acp] + CO2 + Acyl-carrier protein (R04952, EC 2.3.1.41). Catalysed by 3-oxoacyl-[acyl-carrier-protein] synthase I: HYN46_08255.
6) 3-Oxohexanoyl-[acp] => (3R)-3-Hydroxyhexanoyl-[acyl-carrier protein]. (3R)-3-Hydroxyhexanoyl-[acyl-carrier protein] + NADP+ <=> 3-Oxohexanoyl-[acp] + NADPH + H+ (R04953, EC 1.1.1.100). Catalysed by 3-oxoacyl-[acyl-carrier protein] reductase: HYN46_03930, HYN46_05960, HYN46_08380, HYN46_15815.
7) (3R)-3-Hydroxyhexanoyl-[acyl-carrier protein] => trans-Hex-2-enoyl-[acp]. (3R)-3-Hydroxyhexanoyl-[acyl-carrier protein] <=> trans-Hex-2-enoyl-[acp] + H2O (R04954, EC 4.2.1.59). Catalysed by 3-hydroxyacyl-[acyl-carrier protein] dehydratase / trans-2-decenoyl-[acyl-carrier protein] isomerase: HYN46_08250; 3-hydroxyacyl-[acyl-carrier-protein] dehydratase: fabZ.
8) trans-Hex-2-enoyl-[acp] => Hexanoyl-[acp]. Hexanoyl-[acp] + NAD+ <=> trans-Hex-2-enoyl-[acp] + NADH + H+ (R04955, EC 1.3.1.9). Catalysed by enoyl-[acyl-carrier protein] reductase I: HYN46_07670. Alternatively: Hexanoyl-[acp] + NADP+ <=> trans-Hex-2-enoyl-[acp] + NADPH + H+ (R04956, EC 1.3.1.10). Catalysed by enoyl-[acyl-carrier protein] reductase I: HYN46_07670.
9) Hexanoyl-[acp] + Malonyl-[acyl-carrier protein] => 3-Oxooctanoyl-[acp]. Hexanoyl-[acp] + Malonyl-[acyl-carrier protein] <=> 3-Oxooctanoyl-[acp] + CO2 + Acyl-carrier protein (R04957, EC 2.3.1.41). Catalysed by 3-oxoacyl-[acyl-carrier-protein] synthase I: HYN46_08255.
10) 3-Oxooctanoyl-[acp] => (3R)-3-Hydroxyoctanoyl-[acyl-carrier protein]. (3R)-3-Hydroxyoctanoyl-[acyl-carrier protein] + NADP+ <=> 3-Oxooctanoyl-[acp] + NADPH + H+ (R04536, EC 1.1.1.100). Catalysed by 3-oxoacyl-[acyl-carrier protein] reductase: HYN46_03930, HYN46_05960, HYN46_08380, HYN46_15815.
11) (3R)-3-Hydroxyoctanoyl-[acyl-carrier protein] => trans-Oct-2-enoyl-[acp]. (3R)-3-Hydroxyoctanoyl-[acyl-carrier protein] <=> trans-Oct-2-enoyl-[acp] + H2O (R04537, EC 4.2.1.59). Catalysed by 3-hydroxyacyl-[acyl-carrier protein] dehydratase / trans-2-decenoyl-[acyl-carrier protein] isomerase: HYN46_08250; 3-hydroxyacyl-[acyl-carrier-protein] dehydratase: fabZ.
12) trans-Oct-2-enoyl-[acp] => Octanoyl-[acp]. Octanoyl-[acp] + NAD+ <=> trans-Oct-2-enoyl-[acp] + NADH + H+ (R04958, EC 1.3.1.9). Catalysed by enoyl-[acyl-carrier protein] reductase I: HYN46_07670. Alternatively: Octanoyl-[acp] + NADP+ <=> trans-Oct-2-enoyl-[acp] + NADPH + H+ (R04959, EC 1.3.1.10). Catalysed by enoyl-[acyl-carrier protein] reductase I: HYN46_07670.
13) Octanoyl-[acp] + Malonyl-[acyl-carrier protein] => 3-Oxodecanoyl-[acp]. Octanoyl-[acp] + Malonyl-[acyl-carrier protein] <=> 3-Oxodecanoyl-[acp] + CO2 + Acyl-carrier protein (R04960, EC 2.3.1.41). Catalysed by 3-oxoacyl-[acyl-carrier-protein] synthase I: HYN46_08255.
14) 3-Oxodecanoyl-[acp] => (3R)-3-Hydroxydecanoyl-[acyl-carrier protein]. (3R)-3-Hydroxydecanoyl-[acyl-carrier protein] + NADP+ <=> 3-Oxodecanoyl-[acp] + NADPH (R04534, EC 1.1.1.100). Catalysed by 3-oxoacyl-[acyl-carrier protein] reductase: HYN46_03930, HYN46_05960, HYN46_08380, HYN46_15815.
15) (3R)-3-Hydroxydecanoyl-[acyl-carrier protein] => trans-Dec-2-enoyl-[acp]. (3R)-3-Hydroxydecanoyl-[acyl-carrier protein] <=> trans-Dec-2-enoyl-[acp] + H2O (R04535, EC 4.2.1.59). Catalysed by 3-hydroxyacyl-[acyl-carrier protein] dehydratase / trans-2-decenoyl-[acyl-carrier protein] isomerase: HYN46_08250; 3-hydroxyacyl-[acyl-carrier-protein] dehydratase: fabZ.
16) trans-Dec-2-enoyl-[acp] => Decanoyl-[acp]. Decanoyl-[acp] + NAD+ <=> trans-Dec-2-enoyl-[acp] + NADH + H+ (R04961, EC 1.3.1.9). Catalysed by enoyl-[acyl-carrier protein] reductase I: HYN46_07670. Alternatively: Decanoyl-[acp] + NADP+ <=> trans-Dec-2-enoyl-[acp] + NADPH + H+ (R04962, EC 1.3.1.10). Catalysed by enoyl-[acyl-carrier protein] reductase I: HYN46_07670.
17) Decanoyl-[acp] + Malonyl-[acyl-carrier protein] => 3-Oxododecanoyl-[acp]. Decanoyl-[acp] + Malonyl-[acyl-carrier protein] <=> 3-Oxododecanoyl-[acp] + CO2 + Acyl-carrier protein (R04963, EC 2.3.1.41). Catalysed by 3-oxoacyl-[acyl-carrier-protein] synthase I: HYN46_08255.
18) 3-Oxododecanoyl-[acp] => (3R)-3-Hydroxydodecanoyl-[acyl-carrier protein]. (3R)-3-Hydroxydodecanoyl-[acyl-carrier protein] + NADP+ <=> 3-Oxododecanoyl-[acp] + NADPH + H+ (R04964, EC 1.1.1.100). Catalysed by 3-oxoacyl-[acyl-carrier protein] reductase: HYN46_03930, HYN46_05960, HYN46_08380, HYN46_15815.
19) (3R)-3-Hydroxydodecanoyl-[acyl-carrier protein] => trans-Dodec-2-enoyl-[acp]. (3R)-3-Hydroxydodecanoyl-[acyl-carrier protein] <=> trans-Dodec-2-enoyl-[acp] + H2O (R04965, EC 4.2.1.59). Catalysed by 3-hydroxyacyl-[acyl-carrier protein] dehydratase / trans-2-decenoyl-[acyl-carrier protein] isomerase: HYN46_08250; 3-hydroxyacyl-[acyl-carrier-protein] dehydratase: fabZ.
20) trans-Dodec-2-enoyl-[acp] => Dodecanoyl-[acyl-carrier protein]. Dodecanoyl-[acyl-carrier protein] + NAD+ <=> trans-Dodec-2-enoyl-[acp] + NADH + H+ (R04724, EC 1.3.1.9). Catalysed by enoyl-[acyl-carrier protein] reductase I: HYN46_07670. Alternatively: Dodecanoyl-[acyl-carrier protein] + NADP+ <=> trans-Dodec-2-enoyl-[acp] + NADPH + H+ (R04725, EC 1.3.1.10). Catalysed by enoyl-[acyl-carrier protein] reductase I: HYN46_07670.
21) Dodecanoyl-[acyl-carrier protein] + Malonyl-[acyl-carrier protein] => 3-Oxotetradecanoyl-[acp]. Dodecanoyl-[acyl-carrier protein] + Malonyl-[acyl-carrier protein] <=> 3-Oxotetradecanoyl-[acp] + CO2 + Acyl-carrier protein (R04726, EC 2.3.1.41). Catalysed by 3-oxoacyl-[acyl-carrier-protein] synthase I: HYN46_08255.
22) 3-Oxotetradecanoyl-[acp] => (3R)-3-Hydroxytetradecanoyl-[acyl-carrier protein]. (3R)-3-Hydroxytetradecanoyl-[acyl-carrier protein] + NADP+ <=> 3-Oxotetradecanoyl-[acp] + NADPH + H+ (R04566, EC 1.1.1.100). Catalysed by 3-oxoacyl-[acyl-carrier protein] reductase: HYN46_03930, HYN46_05960, HYN46_08380, HYN46_15815.
23) (3R)-3-Hydroxytetradecanoyl-[acyl-carrier protein] => trans-Tetradec-2-enoyl-[acp]. (3R)-3-Hydroxytetradecanoyl-[acyl-carrier protein] <=> trans-Tetradec-2-enoyl-[acp] + H2O (R04568, EC 4.2.1.59). Catalysed by 3-hydroxyacyl-[acyl-carrier protein] dehydratase / trans-2-decenoyl-[acyl-carrier protein] isomerase: HYN46_08250; 3-hydroxyacyl-[acyl-carrier-protein] dehydratase: fabZ.
24) trans-Tetradec-2-enoyl-[acp] => Tetradecanoyl-[acp]. Tetradecanoyl-[acp] + NAD+ <=> trans-Tetradec-2-enoyl-[acp] + NADH + H+ (R04966, EC 1.3.1.9). Catalysed by enoyl-[acyl-carrier protein] reductase I: HYN46_07670. Alternatively: Tetradecanoyl-[acp] + NADP+ <=> trans-Tetradec-2-enoyl-[acp] + NADPH + H+ (R04967, EC 1.3.1.10). Catalysed by enoyl-[acyl-carrier protein] reductase I: HYN46_07670.
25) Tetradecanoyl-[acp] + Malonyl-[acyl-carrier protein] => 3-Oxohexadecanoyl-[acp]. Tetradecanoyl-[acp] + Malonyl-[acyl-carrier protein] <=> 3-Oxohexadecanoyl-[acp] + CO2 + Acyl-carrier protein (R04968, EC 2.3.1.41). Catalysed by 3-oxoacyl-[acyl-carrier-protein] synthase I: HYN46_08255.
26) 3-Oxohexadecanoyl-[acp] => (3R)-3-Hydroxypalmitoyl-[acyl-carrier protein]. (3R)-3-Hydroxypalmitoyl-[acyl-carrier protein] + NADP+ <=> 3-Oxohexadecanoyl-[acp] + NADPH + H+ (R04543, EC 1.1.1.100). Catalysed by 3-oxoacyl-[acyl-carrier protein] reductase: HYN46_03930, HYN46_05960, HYN46_08380, HYN46_15815.
27) (3R)-3-Hydroxypalmitoyl-[acyl-carrier protein] => trans-Hexadec-2-enoyl-[acp]. (3R)-3-Hydroxypalmitoyl-[acyl-carrier protein] <=> trans-Hexadec-2-enoyl-[acp] + H2O (R04544, EC 4.2.1.59). Catalysed by 3-hydroxyacyl-[acyl-carrier protein] dehydratase / trans-2-decenoyl-[acyl-carrier protein] isomerase: HYN46_08250; 3-hydroxyacyl-[acyl-carrier-protein] dehydratase: fabZ.
28) trans-Hexadec-2-enoyl-[acp] => Hexadecanoyl-[acp]. Hexadecanoyl-[acp] + NAD+ <=> trans-Hexadec-2-enoyl-[acp] + NADH + H+ (R04969, EC 1.3.1.9). Catalysed by enoyl-[acyl-carrier protein] reductase I: HYN46_07670. Alternatively: Hexadecanoyl-[acp] + NADP+ <=> trans-Hexadec-2-enoyl-[acp] + NADPH + H+ (R04970, EC 1.3.1.10). Catalysed by enoyl-[acyl-carrier protein] reductase I: HYN46_07670.

beta-Oxidation (module M00087, complete in this genome)
1) Palmitoyl-CoA => trans-Hexadec-2-enoyl-CoA. Palmitoyl-CoA + FAD <=> trans-Hexadec-2-enoyl-CoA + FADH2 (R01279, EC 1.3.8.7, 1.3.8.8, 1.3.99.-). Catalysed by acyl-CoA dehydrogenase: HYN46_04640, HYN46_06085, HYN46_10795; long-chain-acyl-CoA dehydrogenase: HYN46_05955, HYN46_07345, HYN46_10370; acyl-CoA dehydrogenase: HYN46_09980.
2) trans-Hexadec-2-enoyl-CoA <=> (S)-3-Hydroxyhexadecanoyl-CoA. (S)-3-Hydroxyhexadecanoyl-CoA <=> trans-Hexadec-2-enoyl-CoA + H2O (R04738, EC 4.2.1.17). Catalysed by 3-hydroxyacyl-CoA dehydrogenase / enoyl-CoA hydratase / 3-hydroxybutyryl-CoA epimerase: HYN46_08670; 3-hydroxyacyl-CoA dehydrogenase / enoyl-CoA hydratase / 3-hydroxybutyryl-CoA epimerase / enoyl-CoA isomerase: HYN46_16435.
3) (S)-3-Hydroxyhexadecanoyl-CoA <=> 3-Oxopalmitoyl-CoA. (S)-3-Hydroxyhexadecanoyl-CoA + NAD+ <=> 3-Oxopalmitoyl-CoA + NADH + H+ (R04737, EC 1.1.1.35). Catalysed by 3-hydroxyacyl-CoA dehydrogenase / enoyl-CoA hydratase / 3-hydroxybutyryl-CoA epimerase: HYN46_08670; 3-hydroxyacyl-CoA dehydrogenase / enoyl-CoA hydratase / 3-hydroxybutyryl-CoA epimerase / enoyl-CoA isomerase: HYN46_16435.
4) 3-Oxopalmitoyl-CoA <=> Tetradecanoyl-CoA + Acetyl-CoA. Tetradecanoyl-CoA + Acetyl-CoA <=> CoA + 3-Oxopalmitoyl-CoA (R03991, EC 2.3.1.16). Catalysed by acetyl-CoA acyltransferase: HYN46_15565, HYN46_16430.
5) Tetradecanoyl-CoA => trans-Tetradec-2-enoyl-CoA. Tetradecanoyl-CoA + FAD <=> trans-Tetradec-2-enoyl-CoA + FADH2 (R03990, EC 1.3.8.7, 1.3.8.8, 1.3.99.-). Catalysed by acyl-CoA dehydrogenase: HYN46_04640, HYN46_06085, HYN46_10795; long-chain-acyl-CoA dehydrogenase: HYN46_05955, HYN46_07345, HYN46_10370; acyl-CoA dehydrogenase: HYN46_09980.
6) trans-Tetradec-2-enoyl-CoA <=> (S)-3-Hydroxytetradecanoyl-CoA. (S)-3-Hydroxytetradecanoyl-CoA <=> trans-Tetradec-2-enoyl-CoA + H2O (R04740, EC 4.2.1.17). Catalysed by 3-hydroxyacyl-CoA dehydrogenase / enoyl-CoA hydratase / 3-hydroxybutyryl-CoA epimerase: HYN46_08670; 3-hydroxyacyl-CoA dehydrogenase / enoyl-CoA hydratase / 3-hydroxybutyryl-CoA epimerase / enoyl-CoA isomerase: HYN46_16435.
7) (S)-3-Hydroxytetradecanoyl-CoA <=> 3-Oxotetradecanoyl-CoA. (S)-3-Hydroxytetradecanoyl-CoA + NAD+ <=> 3-Oxotetradecanoyl-CoA + NADH (R04739, EC 1.1.1.35). Catalysed by 3-hydroxyacyl-CoA dehydrogenase / enoyl-CoA hydratase / 3-hydroxybutyryl-CoA epimerase: HYN46_08670; 3-hydroxyacyl-CoA dehydrogenase / enoyl-CoA hydratase / 3-hydroxybutyryl-CoA epimerase / enoyl-CoA isomerase: HYN46_16435.
8) 3-Oxotetradecanoyl-CoA <=> Lauroyl-CoA + Acetyl-CoA. Lauroyl-CoA + Acetyl-CoA <=> CoA + 3-Oxotetradecanoyl-CoA (R03858, EC 2.3.1.16). Catalysed by acetyl-CoA acyltransferase: HYN46_15565, HYN46_16430.
9) Lauroyl-CoA => 2-trans-Dodecenoyl-CoA. Lauroyl-CoA + FAD <=> 2-trans-Dodecenoyl-CoA + FADH2 (R03857, EC 1.3.8.7, 1.3.8.8, 1.3.99.-). Catalysed by acyl-CoA dehydrogenase: HYN46_04640, HYN46_06085, HYN46_10795; long-chain-acyl-CoA dehydrogenase: HYN46_05955, HYN46_07345, HYN46_10370; acyl-CoA dehydrogenase: HYN46_09980.
10) 2-trans-Dodecenoyl-CoA <=> (S)-3-Hydroxydodecanoyl-CoA. (S)-3-Hydroxydodecanoyl-CoA <=> 2-trans-Dodecenoyl-CoA + H2O (R04170, EC 4.2.1.17). Catalysed by 3-hydroxyacyl-CoA dehydrogenase / enoyl-CoA hydratase / 3-hydroxybutyryl-CoA epimerase: HYN46_08670; 3-hydroxyacyl-CoA dehydrogenase / enoyl-CoA hydratase / 3-hydroxybutyryl-CoA epimerase / enoyl-CoA isomerase: HYN46_16435.
11) (S)-3-Hydroxydodecanoyl-CoA <=> 3-Oxododecanoyl-CoA. (S)-3-Hydroxydodecanoyl-CoA + NAD+ <=> 3-Oxododecanoyl-CoA + NADH + H+ (R04741, EC 1.1.1.35). Catalysed by 3-hydroxyacyl-CoA dehydrogenase / enoyl-CoA hydratase / 3-hydroxybutyryl-CoA epimerase: HYN46_08670; 3-hydroxyacyl-CoA dehydrogenase / enoyl-CoA hydratase / 3-hydroxybutyryl-CoA epimerase / enoyl-CoA isomerase: HYN46_16435.
12) 3-Oxododecanoyl-CoA <=> Decanoyl-CoA + Acetyl-CoA. Decanoyl-CoA + Acetyl-CoA <=> CoA + 3-Oxododecanoyl-CoA (R04742, EC 2.3.1.16). Catalysed by acetyl-CoA acyltransferase: HYN46_15565, HYN46_16430.
13) Decanoyl-CoA => trans-Dec-2-enoyl-CoA. Decanoyl-CoA + FAD <=> trans-Dec-2-enoyl-CoA + FADH2 (R04754, EC 1.3.8.7, 1.3.8.8, 1.3.99.-). Catalysed by acyl-CoA dehydrogenase: HYN46_04640, HYN46_06085, HYN46_10795; long-chain-acyl-CoA dehydrogenase: HYN46_05955, HYN46_07345, HYN46_10370; acyl-CoA dehydrogenase: HYN46_09980.
14) trans-Dec-2-enoyl-CoA <=> (S)-Hydroxydecanoyl-CoA. (S)-Hydroxydecanoyl-CoA <=> trans-Dec-2-enoyl-CoA + H2O (R04744, EC 4.2.1.17). Catalysed by 3-hydroxyacyl-CoA dehydrogenase / enoyl-CoA hydratase / 3-hydroxybutyryl-CoA epimerase: HYN46_08670; 3-hydroxyacyl-CoA dehydrogenase / enoyl-CoA hydratase / 3-hydroxybutyryl-CoA epimerase / enoyl-CoA isomerase: HYN46_16435.
15) (S)-Hydroxydecanoyl-CoA <=> 3-Oxodecanoyl-CoA. Reaction R04743. No gene is listed for this step.
16) 3-Oxodecanoyl-CoA <=> Octanoyl-CoA + Acetyl-CoA. Octanoyl-CoA + Acetyl-CoA <=> CoA + 3-Oxodecanoyl-CoA (R03778, EC 2.3.1.16). Catalysed by acetyl-CoA acyltransferase: HYN46_15565, HYN46_16430.
17) Octanoyl-CoA => trans-Oct-2-enoyl-CoA. Octanoyl-CoA + FAD <=> trans-Oct-2-enoyl-CoA + FADH2 (R03777, EC 1.3.8.7, 1.3.8.8, 1.3.99.-). Catalysed by acyl-CoA dehydrogenase: HYN46_04640, HYN46_06085, HYN46_10795; long-chain-acyl-CoA dehydrogenase: HYN46_05955, HYN46_07345, HYN46_10370; acyl-CoA dehydrogenase: HYN46_09980.
18) trans-Oct-2-enoyl-CoA <=> (S)-3-Hydroxyoctanoyl-CoA. (S)-3-Hydroxyoctanoyl-CoA <=> trans-Oct-2-enoyl-CoA + H2O (R04746, EC 4.2.1.17). Catalysed by 3-hydroxyacyl-CoA dehydrogenase / enoyl-CoA hydratase / 3-hydroxybutyryl-CoA epimerase: HYN46_08670; 3-hydroxyacyl-CoA dehydrogenase / enoyl-CoA hydratase / 3-hydroxybutyryl-CoA epimerase / enoyl-CoA isomerase: HYN46_16435.
19) (S)-3-Hydroxyoctanoyl-CoA <=> 3-Oxooctanoyl-CoA. (S)-3-Hydroxyoctanoyl-CoA + NAD+ <=> 3-Oxooctanoyl-CoA + NADH + H+ (R04745, EC 1.1.1.35). Catalysed by 3-hydroxyacyl-CoA dehydrogenase / enoyl-CoA hydratase / 3-hydroxybutyryl-CoA epimerase: HYN46_08670; 3-hydroxyacyl-CoA dehydrogenase / enoyl-CoA hydratase / 3-hydroxybutyryl-CoA epimerase / enoyl-CoA isomerase: HYN46_16435.
20) 3-Oxooctanoyl-CoA <=> Hexanoyl-CoA + Acetyl-CoA. Hexanoyl-CoA + Acetyl-CoA <=> CoA + 3-Oxooctanoyl-CoA (R04747, EC 2.3.1.16). Catalysed by acetyl-CoA acyltransferase: HYN46_15565, HYN46_16430.
21) Hexanoyl-CoA => trans-Hex-2-enoyl-CoA. Hexanoyl-CoA + FAD <=> trans-Hex-2-enoyl-CoA + FADH2 (R04751, EC 1.3.8.7, 1.3.8.8, 1.3.99.-). Catalysed by acyl-CoA dehydrogenase: HYN46_04640, HYN46_06085, HYN46_10795; long-chain-acyl-CoA dehydrogenase: HYN46_05955, HYN46_07345, HYN46_10370; acyl-CoA dehydrogenase: HYN46_09980.
22) trans-Hex-2-enoyl-CoA <=> (S)-Hydroxyhexanoyl-CoA. (S)-Hydroxyhexanoyl-CoA <=> trans-Hex-2-enoyl-CoA + H2O (R04749, EC 4.2.1.17). Catalysed by 3-hydroxyacyl-CoA dehydrogenase / enoyl-CoA hydratase / 3-hydroxybutyryl-CoA epimerase: HYN46_08670; 3-hydroxyacyl-CoA dehydrogenase / enoyl-CoA hydratase / 3-hydroxybutyryl-CoA epimerase / enoyl-CoA isomerase: HYN46_16435.
23) (S)-Hydroxyhexanoyl-CoA <=> 3-Oxohexanoyl-CoA. (S)-Hydroxyhexanoyl-CoA + NAD+ <=> 3-Oxohexanoyl-CoA + NADH + H+ (R04748, EC 1.1.1.35). Catalysed by 3-hydroxyacyl-CoA dehydrogenase / enoyl-CoA hydratase / 3-hydroxybutyryl-CoA epimerase: HYN46_08670; 3-hydroxyacyl-CoA dehydrogenase / enoyl-CoA hydratase / 3-hydroxybutyryl-CoA epimerase / enoyl-CoA isomerase: HYN46_16435.
24) 3-Oxohexanoyl-CoA <=> Butanoyl-CoA + Acetyl-CoA. Acetyl-CoA + Butanoyl-CoA <=> CoA + 3-Oxohexanoyl-CoA (R01177, EC 2.3.1.16, 2.3.1.9). Catalysed by acetyl-CoA C-acetyltransferase: HYN46_01625, HYN46_08385, HYN46_08665, HYN46_13350; acetyl-CoA acyltransferase: HYN46_15565, HYN46_16430.
25) Butanoyl-CoA <=> Crotonoyl-CoA. Butanoyl-CoA + FAD <=> FADH2 + Crotonoyl-CoA (R01175, EC 1.3.8.7, 1.3.99.-). Catalysed by acyl-CoA dehydrogenase: HYN46_04640, HYN46_06085, HYN46_10795; acyl-CoA dehydrogenase: HYN46_09980.
26) Crotonoyl-CoA <=> (S)-3-Hydroxybutanoyl-CoA. (S)-3-Hydroxybutanoyl-CoA <=> Crotonoyl-CoA + H2O (R03026, EC 4.2.1.17). Catalysed by 3-hydroxyacyl-CoA dehydrogenase / enoyl-CoA hydratase / 3-hydroxybutyryl-CoA epimerase: HYN46_08670; 3-hydroxyacyl-CoA dehydrogenase / enoyl-CoA hydratase / 3-hydroxybutyryl-CoA epimerase / enoyl-CoA isomerase: HYN46_16435.
27) (S)-3-Hydroxybutanoyl-CoA <=> Acetoacetyl-CoA. (S)-3-Hydroxybutanoyl-CoA + NAD+ <=> Acetoacetyl-CoA + NADH + H+ (R01975, EC 1.1.1.35). Catalysed by 3-hydroxyacyl-CoA dehydrogenase / enoyl-CoA hydratase / 3-hydroxybutyryl-CoA epimerase: HYN46_08670; 3-hydroxyacyl-CoA dehydrogenase / enoyl-CoA hydratase / 3-hydroxybutyryl-CoA epimerase / enoyl-CoA isomerase: HYN46_16435.
28) Acetoacetyl-CoA <=> Acetyl-CoA. 2 Acetyl-CoA <=> CoA + Acetoacetyl-CoA (R00238, EC 2.3.1.16, 2.3.1.9). Catalysed by acetyl-CoA C-acetyltransferase: HYN46_01625, HYN46_08385, HYN46_08665, HYN46_13350; acetyl-CoA acyltransferase: HYN46_15565, HYN46_16430.

Fatty acid biosynthesis, initiation (module M00082, partly present)
1) Acetyl-CoA => Malonyl-CoA. ATP + Acetyl-CoA + HCO3- <=> ADP + Orthophosphate + Malonyl-CoA (R00742, EC 6.4.1.2). Catalysed by acetyl-CoA carboxylase, biotin carboxylase subunit: accC (HYN46_06835); acetyl-CoA carboxylase carboxyl transferase subunit alpha: HYN46_12235; acetyl-CoA carboxylase carboxyl transferase subunit beta: HYN46_03770; acetyl-CoA carboxylase biotin carboxyl carrier protein: accB (HYN46_06840).
2) Malonyl-CoA => Malonyl-[acyl-carrier protein]. Malonyl-CoA + Acyl-carrier protein <=> CoA + Malonyl-[acyl-carrier protein] (R01626, EC 2.3.1.39). Catalysed by [acyl-carrier-protein] S-malonyltransferase: fabD (HYN46_03925).
3) From the substrate of step 1: Acetyl-CoA => Acetyl-[acyl-carrier protein]. Reaction R01624. No gene is listed for this step.
4) Acetyl-[acyl-carrier protein] + Malonyl-[acyl-carrier protein] => Acetoacetyl-[acp]. Reaction R04355 (HYN46_08255), as in step 1 of module M00083.

Further reactions
  Hexadecanoic acid => Palmitoyl-CoA. ATP + Hexadecanoic acid + CoA <=> AMP + Palmitoyl-CoA + Diphosphate (R01280, EC 6.2.1.3). Catalysed by long-chain-fatty-acid---CoA ligase: HYN46_02125, HYN46_06555, HYN46_16160.
  Hexadecanoyl-[acp] => 3-Oxostearoyl-[acp]. Hexadecanoyl-[acp] + Malonyl-[acyl-carrier protein] <=> 3-Oxostearoyl-[acp] + Acyl-carrier protein + CO2 (R07762, EC 2.3.1.41). Catalysed by 3-oxoacyl-[acyl-carrier-protein] synthase I: HYN46_08255.
  3-Oxostearoyl-[acp] => (3R)-3-Hydroxyoctadecanoyl-[acyl-carrier protein]. 3-Oxostearoyl-[acp] + NADPH + H+ <=> (3R)-3-Hydroxyoctadecanoyl-[acyl-carrier protein] + NADP+ (R07763, EC 1.1.1.100). Catalysed by 3-oxoacyl-[acyl-carrier protein] reductase: HYN46_03930, HYN46_05960, HYN46_08380, HYN46_15815.
  (3R)-3-Hydroxyoctadecanoyl-[acyl-carrier protein] => (2E)-Octadecenoyl-[acp]. (3R)-3-Hydroxyoctadecanoyl-[acyl-carrier protein] <=> (2E)-Octadecenoyl-[acp] + H2O (R07764, EC 2.3.1.-, 4.2.1.-). Catalysed by 3-hydroxyacyl-[acyl-carrier-protein] dehydratase: fabZ.
  (2E)-Octadecenoyl-[acp] => Octadecanoyl-[acyl-carrier protein]. (2E)-Octadecenoyl-[acp] + NADH + H+ <=> Octadecanoyl-[acyl-carrier protein] + NAD+ (R07765, EC 1.3.1.9). Catalysed by enoyl-[acyl-carrier protein] reductase I: HYN46_07670.
  Links Stearoyl-CoA and Oleoyl-CoA. Stearoyl-CoA + 2 Ferrocytochrome b5 + Oxygen + 2 H+ <=> Oleoyl-CoA + 2 Ferricytochrome b5 + 2 H2O (R02222, EC 1.14.19.1). Catalysed by stearoyl-CoA desaturase (Delta-9 desaturase): HYN46_03725.
  Links Stearoyl-CoA and Oleoyl-CoA. Stearoyl-CoA + NADPH + H+ + Oxygen <=> Oleoyl-CoA + NADP+ + 2 H2O (R12048, EC 1.14.19.-). Catalysed by NADPH-dependent stearoyl-CoA 9-desaturase: HYN46_01685, HYN46_12785, HYN46_15720; stearoyl-CoA 9-desaturase NADPH oxidoreductase: HYN46_01690, HYN46_15725.

Modules complete in this genome
  beta-Oxidation, acyl-CoA synthesis (M00086)
  Fatty acid biosynthesis, elongation (M00083)
  beta-Oxidation (M00087)
